Path2Models BMID000000140733: Aflatoxin biosynthesis
Organism: Helicobacter pylori (strain ATCC 700392 / 26695)
1 reaction and 4 genes.
The model assigns no subsystems; reactions are grouped by the KEGG pathway of their KEGG reaction, so a group may be only a fragment of its pathway. Arrows are two-way because the pipeline did not curate directions.

reaction | equation | compartment | EC | gene rule | PMID
MNXR358_i: Acetyl-CoA:carbon-dioxide ligase (ADP-forming) | H(+) + malonyl-CoA(5-) + ADP + phosphate ⇌ acetyl-CoA(4-) + ATP + bicarbonate | intracellular | 6.4.1.2 | HP0370 or HP0371 or HP0557 or HP0950 | -